AGORA2 Escherichia coli H30: Exchange/demand reaction
Organism: Escherichia coli H30
575 reactions and 120 genes.

1. Demand for ATP, Cytosolic (DM_atp_c_)
   ATP + H2O → ADP + H+ + phosphate  (cytosol)
   MetaNetX MNXR892

2. DNA replication (dreplication)
   → DNA replication  (cytosol)
   Genes: ECH30_RS0119860 and (WP_001411704.1 or WP_000141150.1 or WP_000918827.1 or ECH30_RS0119640 or WP_000833607.1) and ECH30_RS0115985 and ECH30_RS0108930 and unknown gene and (WP_000126695.1 or ECH30_RS01000000127595 or WP_000126696.1 or WP_000290823.1 or ECH30_RS0100725 or ECH30_RS0113975) and ECH30_RS0114760 and ECH30_RS0111410 and ECH30_RS0123000 and (ECH30_RS0115995 or WP_000072067.1) and unknown genes and ECH30_RS0105300 and (WP_001281251.1 or ECH30_RS0123900) and (WP_000059116.1 or ECH30_RS0115980) and ECH30_RS0115415 and unknown genes and ECH30_RS0109715 and ECH30_RS0119790 and (ECH30_RS0127270 or WP_001295576.1)

3. Protein biosynthesis (pbiosynthesis)
   → Protein biosynthesis  (cytosol)
   Genes: unknown gene and ECH30_RS0118535 and ECH30_RS0118495 and ECH30_RS0118525 and ECH30_RS0111485 and ECH30_RS0118500 and ECH30_RS0118380 and ECH30_RS0118455 and (ECH30_RS0113605 or ECH30_RS0120530) and ECH30_RS0102165 and ECH30_RS0118530 and ECH30_RS0118435 and ECH30_RS0118490 and ECH30_RS0113255 and ECH30_RS0117095 and ECH30_RS0118430 and ECH30_RS0118420 and ECH30_RS0102175 and ECH30_RS0118375 and ECH30_RS0102945 and unknown gene and ECH30_RS0109410 and ECH30_RS0107180 and (ECH30_RS0105955 or ECH30_RS0114755 or ECH30_RS0110695) and ECH30_RS0102155 and ECH30_RS0108920 and ECH30_RS0115975 and ECH30_RS0112190 and unknown gene and ECH30_RS0117090 and ECH30_RS0121605 and ECH30_RS0113240 and ECH30_RS0122060 and ECH30_RS0114480 and ECH30_RS0101765 and ECH30_RS0118850 and unknown gene and ECH30_RS0118545 and ECH30_RS0112980 and ECH30_RS0122525 and ECH30_RS0114490 and (WP_000004459.1 or ECH30_RS0118580) and ECH30_RS0124900 and ECH30_RS0116730 and ECH30_RS0103085 and ECH30_RS0107360 and ECH30_RS0105350 and ECH30_RS0118410 and ECH30_RS0111390 and ECH30_RS0119150 and ECH30_RS0118460 and ECH30_RS0113245 and ECH30_RS0118510 and ECH30_RS0118480 and ECH30_RS0118505 and ECH30_RS0122045 and ECH30_RS0114485 and ECH30_RS0118200 and ECH30_RS0118485 and ECH30_RS0118450 and ECH30_RS0112180 and ECH30_RS0102150 and ECH30_RS0118415 and ECH30_RS0102160 and (ECH30_RS0118520 or ECH30_RS0110700) and ECH30_RS0116735 and ECH30_RS0119045 and ECH30_RS0118440 and ECH30_RS0118425 and ECH30_RS0119645 and ECH30_RS0118855 and ECH30_RS0119050 and ECH30_RS0123045 and ECH30_RS0118465 and ECH30_RS0118470 and ECH30_RS0118475 and ECH30_RS0118445

4. RNA transcription (rtranscription)
   → RNA transcription  (cytosol)
   Genes: ECH30_RS0114475 and (WP_000437371.1 or ECH30_RS0119635) and ECH30_RS0122055 and ECH30_RS0118540 and ECH30_RS0123410 and ECH30_RS0119690 and (ECH30_RS0119130 or WP_001031057.1) and (WP_000239733.1 or ECH30_RS0115970) and ECH30_RS0114470 and unknown genes and ECH30_RS0122235 and unknown gene

Boundary reactions, cytosol, leaves the system: 4-Hydroxy-benzyl alcohol; 5-deoxyribose; 5-Methylthio-D-ribose; S-Adenosyl-4-methylthio-2-oxobutanoate; glycolaldehyde; Hydroquinone; Sodium; Biotin; 5-Deoxyadenosine; glycine betaine; KDO(2)-lipid IV(A) with laurate; [ThiS protein].

Boundary reactions, cytosol, both ways: 4,5-dihydroxy-2,3-pentanedione; Produced biomass; 5,6-Dimethylbenzimidazole; Sulfur; Thiocarboxy-[ThiS protein].

Boundary reactions, extracellular space, both ways: 1,5-Diaminopentane; 1-hydroxy S-ibuprofen; 1-hydroxy S-ibuprofen-glucuronide; 1-OH-midazolam-glucuronide; 1-OH-midazolam; 2-Dehydro-3-deoxy-D-gluconate; 2-Demethylmenaquinone 8; 2-hydroxy-atorvastatin-acid / ortho-hydroxy-atorvastatin acid; 2-hydroxy-atorvastatin-acyl-glucuronide; 2-hydroxy-atorvastatin-lactone / ortho-hydroxy-atorvastatin lactone; 2-hydroxy-atorvastatin-lactone-glucuronide; 2-hydroxy-S-ibuprofen; 2-hydroxy S-ibuprofen-glucuronide; 2-Oxobutanoate; 2-Hydroxycarbamazepine; 2-Hydroxy Carbamazepine Glucuronide; 2-Hydroxymetronidazole; 2-Hydroxymetronidazole Glucuronide; L-dopa; 3-hydroxy S-ibuprofen; 3-hydroxy S-ibuprofen-glucuronide; 3-methoxy-acetaminophen; 3-Hydroxycarbamazepine; 3-Hydroxy Carbamazepine Glucuronide; 3-Hydroxydesloratadine; 3-Hydroxydesloratadine Glucuronide; 3-Hydroxy N-Desethylamiodarone (3-Hydroxy_MDEA) (M8); 3-Hydroxy N-Desethylamiodarone Glucuronide (3-Hydroxy_MDEA_Glc) (M15); 3-Hydroxymorphinan; 3-Hydroxymorphinan O-Glucuronide; 4-Aminobutanoate; 4-Aminobenzoate; 4-Dehydroxytempol; 4-Dehydroxytempol 1-O-Glucuronide; 4-OH-midazolam-glucuronide; 4-Hydroxydiclofenac; 4-Hydroxydiclofenac Glucuronide; 4-Hydroxybenzyl Ketoprofen; 4-Hydroxybenzyl Ketoprofen Glucuronide; 4-Hydroxy Levamisole (M1); 4-Hydroxy Levamisole Glucuronide; 4-Hydroxymethamphetamine; 4-Hydroxymethamphetamine Glucuronide; 4-Hydroxypropanolol; 4-Hydroxypropranolol Glucuronide; 4-Hydroxytriazolam; 4-Hydroxy Triazolam Glucuronide; 4-Hydroxyvoriconazole; 4-Hydroxyvoriconazole Glucuronide; 4-OH-midazolam; 5-Aminosalicylic Acid (Mesalamine); 5-Fluorouracil; 5-Methyltetrahydrofolate; 5-Hydroxy-Sulfapyridine; 5-Hydroxy-Sulfapyridine-O-Glucuronide; 5-hydroxy-fluvastatin; 5-hydroxy-fluvastatin-glucuronide; 6-beta-OH-gliclazide; 6-beta-OH-gliclazide-glucuronide; 6-hydroxy-fluvastatin; 6-hydroxy-fluvastatin-glucuronide; 7-Aminoclonazepam; 7-beta-OH-gliclazide; 7-beta-OH-gliclazide-glucuronide; 7-Dehydrochenodeoxycholate; 3alpha,12alpha-Dihydroxy-7-oxo-5beta-cholanate; 7-hydroxy-Efavirenz; 7-hydroxy-Efavirenz Glucuronide; 8,14-Dihydroxyefavirenz; 8,14-Dihydroxyefavirenz Glucuronide; 8-hydroxy-Efavirenz; 8-hydroxy-Efavirenz Glucuronide; chenodeoxycholate; L-cysteate(1-); N-Hydroxylated Phenacetin; N-Hydroxylated Phenacetin Glucuronide; R-6-Hydroxywarfarin; R-6-Hydroxywarfarin Glucuronate; R-7-Hydroxywarfarin; R-7-Hydroxy Warfarin Glucuronate; R-8-Hydroxywarfarin; R-8-Hydroxywarfarin Glucuronate; S-4-Hydroxywarfarin; S-4-Hydroxywarfarin Glucuronate; S-6-Hydroxywarfarin; S-6-Hydroxywarfarin Glucuronate; Acetate; N-Acetyl-5-Aminosalicylic Acid; Acetyl 4-Aminobenzoylglycine; Acetyl 4-Aminobenzoylglycine Glucuronide; Acetaldehyde; N-acetyl-D-glucosamine; N-Acetylisoniazid; acetaminophen/ paracetamol; Acetaminophen Glucuronide; Acetaminophen glucuronide; Adenosine; Adenosylcobalamin; 2-Oxoglutarate; D-alanine; L-alanine; L-alanyl-L-aspartate; L-alanyl-L-glutamine; L-alanyl-L-glutamate; L-alanylglycine; L-alanyl-L-histidine; L-alanyl-L-leucine; L-alanyl-L-threonine; Allantoin; 4-Hydroxyalprazolam; 4-Hydroxyalprazolam Glucuronide; Alpha-Hydroxyalprazolam; Alpha-Hydroxyalprazolam Glucuronide; Desmethylalfentanil (AM14); Desmethylalfentanil Glucuronide (AM14 Glucuronide); AM1c (cyclosporine); AM1c-glucuronide (cyclosporine); N-(4-Hydroxyphenyl)Propanamide (AM5); N-(4-Hydroxyphenyl)Propanamide Glucuronide (AM5 Glucuronide); Desmethylnoralfentanil (AM6); Desmethylnoralfentanil Glucuronide (AM6 Glucuronide); Amiodarone; Carboxylamiodarone (M12); Carboxylamiodarone Glucuronide (M19); Amiodarone Glucuronide (M16); 4-Aminobenzoylglycine; 4-Aminobenzoylglycine Glucuronide; Oxidation Product Of M3 M6; Amantadine M6 Glucuronide; 7-Amino Nitrozepam; L-arabinose; Arbutin; L-arginine; L-asparagine; arsenite; arsenate; L-aspartate; atorvastatin-acid; atorvastatin-acyl-glucuronide / G2; atorvastatin-ether-glucuronide -G1; atorvastatin-lactone; atorvastatin-lactone-ether-glucuronide / G3; (Bis-(P-Hydroxyphenyl)-Pyridyl-2-Methane; Bis-(P-Hydroxy-Phenyl)-Pyridyl-2-Methane Glucuronide; BILR 355; BILR M10; BILR M12; BILR M14; BILR M15; BILR M16.

Boundary reactions, extracellular space, both ways: BILR M7; Bosentan; Bosentan Glucuronide; Biotin; butanesulfonate; benzoate; Benzoic Acid Glucuronide; Benzamide; calcium(2+); S-carboxy ibuprofen; S-carboxy ibuprofen glucuronide; Cob(I)alamin; Cob(II)alamin; Carbamazepine; Carbamazepine Glucuronide; Cadmium; CD6168; CD6168 Glucuronide; L-cysteinylglycine; Chloramphenicol; Chloramphenicol 3-Glucuronide; Choline; Cholate; Citrate; Chloride; Celecoxib; Carboxycelecoxib; Carboxycelecoxib Glucuronide; Celecoxib Glucuronide; Clopidogrel Carboxylic Acid; Clopidogrel Acyl-Beta-D-Glucuronide; Carbon dioxide; Co2+; L-Carnitine; cerivastatin-M1; cerivastatin-M23; cytosine; crotonobetaine; Cu2+; cerivastatin-M1-glucuronide; cerivastatin-M23-glucuronide; Cyanate; Cytidine; Clonazepam; Deaminated Amiodarone (M5); Deaminated Amiodarone Glucuronide (M14); 2-deoxyadenosine; Diclofenac; Diclofenac Acyl Glucuronide; deoxycholic acid; Deoxycytidine; Di-N-Desethylamiodarone (DDEA); Di-N-Desethylamiodarone Glucuronide Conjugate (DDEA_Glc); Desmethylastemizole; Desmethylastemozole Glucuronide; Gemcitabine; 2,2-Difluorodeoxyuridine; glycochenodeoxycholate; Deoxyguanosine; 2,3-dihydroxicinnamic acid; 3-(2,3-Dihydroxyphenyl)propanoate; Digoxin; Digoxin 16-Glucuronide; Deoxyinosine; Deleobuvir; Deleobuvir Glucuronide; Dimethylamine; Dimethyl sulfide; Dimethyl sulfoxide; 5-O-Desmethyl Donepezil; 6-O-Desmethyldonepezil; Donepezil Metabolite M11; Donepezil Metabolite M12; Donepezil Metabolite M13; Donepezil Metabolite M14; Donepezil Metabolite M9; Etravarine Dihydroxylated (M4, M5, M6); Etravarine Dihydroxylated Glucuronide; Dihydroxyvoriconazole; Dihydroxyvoriconazole Glucuronide; Dopamine; 2-deoxy-D-ribose; Deoxyuridine; Dextrorphan; Dextrorphan O-Glucuronide; Efavirenz; Efavirenz Glucuronide; Eltrombopag; Eltrombopag Glucuronide (M2); Eltrombopag M3 (Glucuronide Conjugate); Eltrombopag M4 (Glucuronide Conjugate); Estradiol c; 17beta-estradiol 3-glucosiduronic acid; Estriol c; 16-Glucuronide-estriol; Estrone cytosol; estrone 3-glucosiduronic acid; Ethanolamine; ethanesulfonate; Ethanol; Ezetimibe; Ezetimibe Glucuronide; formaldehyde; 5-Fluorocytosine; Fe2+; Fe3+; Ferrichrome; Folate; Formate; D-Fructose; D-Fructuronate; L-Fucose 1-phosphate; Fumarate; fluvastatin; fluvstatin-glucuronide; des-isopropyl-dihydro-fluvastatin-tetranor; des-isopropyl-dihydro-fluvastatin-tetranor-glucuronide; D-Glucose 6-phosphate; D-Galactose; D-Galactarate; D-Galactonate; galactitol; D-Galacturonate; D-Glucosamine; gamma-butyrobetaine; glycocholate; glucuronide-conjugate of 3-methoxy-acetaminophen; D-glucose; D-gluconate; D-glucarate(2-); D-glucuronate; L-glutamine; Galantamine; Galantamine Glucuronide; L-glutamate; Glycine; Glycyl-L-asparagine; Glycyl-L-aspartate; glycine betaine; Glycerol; Glycerol 3-phosphate; Gly-Cys; Glycyl-L-glutamine; Glycyl-L-glutamate; Glycylleucine; Glycyl-L-methionine; Glycylphenylalanine; Glycylproline; Glycyl-L-tyrosine; Gemfibrozil.

Boundary reactions, extracellular space, both ways: Gemfibrozil 1-O-Beta-Glucuronide; Gemfibrozil M1 (4-Ring Hydroxylated Metabolite); Gemfibrozil M2 (Benzyl Alcohol Metabolite); Gemfibrozil M3 (Benzoic Acid Metabolite); M3 Glucuronide; M2 Glucuronide; M1 Glucuronide; Guanosine; glucuronide-thiomethyl-acetaminophen conjugate; proton; Hydrogen; Water; Hexadecanoate (n-C16:0); hexanesulfonate; Hg2+; L-histidine; Hesperetin; Hesperetin 3,7-Diglucuronide; Hesperetin 3-O-Glucuronide (Aglycone Of Hesperidin); Hesperetin 3-O-Sulfate; Hesperetin 3-O-Glucuronide 7-Sulfate; Hesperetin 7-O-Glucuronide (Aglycone Of Hesperidin); Hesperetin 7-O-Sulfate; Hesperetin 7-O-Glucuronide 3-Sulfate; Hypoxanthine; ibuprofen-S; ibuprofen acyl glucuronide; L-Idonate; L-isoleucine; Indomethacin; Indomethacin Glucuronide; indole-3-acetate; Indole; Inosine; Indinavir; Indanyl Glucuronide M1; Isethionic acid; Isoniazid; Isosorbide 5-Mononitrate; Isosorbide 5-Mononitrate 2-Beta-D-Glucuronide; potassium; Ketoprofen (2-(3-Benzoylphenyl)Propionic Acid); Ketoprofen Glucuronide; D-lactate; L-lactate; Lactulose; Lactose; L-leucine; Losartan-E3174/ losartan-M6; Losartan; Losartan-N1-glucuronide; Losartan-M4 (glucuronide derivative); Losartan-N2-glucuronide / Losartan-M7; L-lysine; L-malate; Maltose; Maltohexaose; maltotriose; D-Mannose; D-Mannose 6-phosphate; mannotriose (beta-1,4); Midazolam; Midazolam Glucuronide; Midazolam-Glucuronide; Melibiose; methanol; D-Methionine; L-methionine; L-methionyl-L-alanine; L-methionine-R-sulfoxide; L-Methionine Sulfoxide; magnesium; Misonidazole; Misonidazole Glucuronide; Mn2+; D-Mannitol; 3-(n-Morpholino)Propanesulfonic Acid; Menaquinone 7; Menaquinone 8; Morphine; Morphine 3-Glucuronide; Morphine 6-Glucuronide; methanesulfonate; Metronidazole; Metronidazole Beta-D-Glucuronide; Sodium; Nicotinate; Nicotinamide; Nitrosochloramphenicol; Ammonium; NMN; Nitrite; Nitrate; Nisoldipine (M5); Nisoldipine (M5) Glucuronide; Norverapamil; Norverapamil Glucuronide; Nitrazepam, Benzalin, Neozepam; O2; octadecanoate (n-C18:0); O-Desmethylepigalantamine; O-Desmethylepigalantamine Glucuronide; O-Desmethylgalantamine; O-Desmethylgalantamine Glucuronide; Etravarine Monohydroxylated (M1, M2, M3); Etravarine Monohydroxylated Glucuronide (M7); P-Hydroxyphenobarbital; Phenobarbital O-Glucuronide; Ornithine; oxalate(2-); phenylacetate; Lead; p-Cresol; L-phenylalanine; Protoheme; p-hydroxyphenylpropionic acid; 3-(3-Hydroxyphenyl)Propionate Glucuronide; Phenacetin Glucuronide; hydrogenphosphate; Pimelate; (R)-Pantothenate; Propionate; Diphosphate; Phenylpropanoate; L-proline; Probenecid; Probenecid Acyl Beta-D-Glucuronide; Prontosil; Prontosil Glucuronide; Propranolol; Propranolol Glucuronide; Paroxetine Mi; Paroxetine Mii; Paroxetine Mii Glucuronide; Paroxetine Mi Glucuronide; Putrescine; pitavastatin; pitavastatin-glucuronide; pravastatin; pravastatin glucuronide; Pyridoxamine; Pyridoxal; Pyridoxine; R406; Lactam N-Glucuronide Of R406; R529; Glucuronide R529; R788 (Fostamatinib); Regorafenib; regorafenib-N-ß-glucuronide.

Boundary reactions, extracellular space, both ways: Repaglinide; Repaglinide Acyl-Beta-D-Glucuronide; D-ribose; Riboflavin; SKF 104557 (N-Despropyl Ropinirole); SKF 104557 Carbamyl Glucuronide; SKF 96990; SKF 96990 Glucuronide; Hydroxy Ropinirole; SKF 89124 Glucuronide; rosuvastatin; rosuvastatin-glucuronide; Salicin; Sb-611855 (Intermediate Of M3); Sb_Y (Intermediate Of M4); D-glucitol; SCH 488128; SCH 57871; SCH 57871 Glucuronide; selenate; selenite; D-serine; L-serine; Nw 1689 (N-Dealkylated Safinamide); Nw 1689 Acyl Glucuronide; Sulfathiazole; Sulfathiazole Glucuronide; Siroheme; simvastatin-acyl-glucuronide; 2-Sulfamoylacetylphenol; 2-Sulfamoylacetylphenol Glucuronide; simvastatin dihydroxy acid form; SN-38; SN38 glucuronide; sulfate; Spermidine; Sulfinpyrazone; Sulfinpyrazone Glucuronide; Sulfinpyrazone Sulfone; Sulfinpyrazone Sulfone Glucuronide; Sitagliptin; Sitagliptin M3 (Ether Glucuronide Conjugate Of A Hydroxylated Derivative); Sitagliptin M4 (N-Carbomyl Glucuronide Conjugate); Succinate; Sucrose; sulfoacetate; D-Tagaturonate; N-(2-Methyl-3-Chlorophenyl)-Anthranilic Acid; Taurine; taurocholate; taurochenodeoxycholate; Taurodeoxycholic acid; Troglitazone; Troglitazone Glucuronide; 5,6,7,8-Tetrahydrofolate; Thiamin; L-threonine; thiomethyl-sulphoxide-conjugate-acetaminophen; Thymidine; Tolfenamic Acid; Tolfenamic Acid 1A; Tolfenamic Acid 1B; Tolfenamic Acid 1X; Tolfenamic Acid 2; Tolfenamic Acid 2A; Tolfenamic Acid 3; Tolfenamic Acid 4; N-(2-Hydroxymethyl-3-Chlorophenyl)-Anthranilic Acid; N-(2-Hydroxymethyl-3-Chloro-4-Hydroxyphenyl)-Anthranilic Acid; N-(2-Formyl-3-Chlorophenyl) Anthranilic Acid; N-(2-Methyl-3- Chloro-4-Hydroxyphenyl)-Anthranilic Acid; Tolfenamic Acid M4A; N-(2-Methyl-3-Chloro-5-Hydroxyphenyl)-Anthranilic Acid; Tolfenamic Acid M5A; Tolfenamic Acid M5B; N-(2-Carboxy-3-Chlorophenyl)-Anthranilic Acid; N-(2-Methyl-3-Chloro-4-Metoxyphenyl)-Anthranilic Acid; Telmisartan; Telmisartan Glucuronide; trimethylamine; thiomethyl-conjugate-acetaminophen; Trimethylamine N-oxide; Tolcapone; Tolcapone N-Acetyl Amino Metabolite; Tolcapone N-Acetyl Amino Glucuronide; Tolcapone Amine Derivative; Tolcapone Amine Glucuronide; Tolcapone 3-Beta-D-Glucuronide; Tempol 1-O-Glucuronide And 4-O-Glucoside; Tempol 4-O-Glucoside; Tempol 4-O-Glucuronide; Tempol Hydroxylamine; Trehalose; L-tryptophan; thiomethyl-sulphoxide-acetaminophen-glucuronide; thiosulfate(2-); tetradecanoate (n-C14:0); L-tyrosine; uracil; Uridine; L-valine; Xanthine; aldehydo-D-xylose; Zinc.